One subsystem of Enterobacter-Hormaechei (paromita98/RECONSTRUCTION-OF-GENOME-SCALE-METABOLIC-MODEL), a genome-scale metabolic model of Enterobacter hormaechei: 5 reactions and 8 genes.

1. ATP phosphohydrolase (protein-secreting), EC 7.1.2.2, 3.6.3.14
   H2O + ATP → Phosphate + H+ + ADP  (cytosol)
   Genes: NZ_CP035385_1_4827029_4828567 or NZ_CP035385_1_1049934_1051652 or NZ_CP035385_1_1360351_1361406 or NZ_CP035385_1_1562839_1564554 or NZ_CP035385_1_2576049_2574970 or NZ_CP035385_1_4838280_4839038

2. UDP-N-acetyl-D-glucosamine 2-epimerase, EC 5.1.3.14
   H2O + UDP-N-acetylglucosamine → UDP + N-Acetyl-D-mannosamine  (cytosol)
   Genes: NZ_CP035385_1_169522_170628

3. UDP-N-acetyl-D-glucosamine 2-epimerase, EC 5.1.3.14
   UDP-N-acetylglucosamine ⇌ UDP-N-acetyl-D-mannosamine  (cytosol)
   Genes: NZ_CP035385_1_169522_170628

4. N-acetyl-D-mannosamine N-acetylmannosaminohydrolase, EC 5.1.3.14
   H2O + UDP-N-acetyl-D-mannosamine → UDP + N-Acetyl-D-mannosamine  (cytosol)
   Genes: NZ_CP035385_1_169522_170628

5. UDP-N-acetyl-D-glucosamine:undecaprenyl-phosphate N-acetyl-D-glucosamine phosphotransferase, EC 2.7.8.33
   UDP-N-acetylglucosamine + Undecaprenylphosphate ⇌ UMP + Undecaprenyl diphospho N-acetyl-glucosamine  (cytosol)
   Genes: NZ_CP035385_1_167299_168399

Genes: NZ_CP035385_1_4827029_4828567, NZ_CP035385_1_1049934_1051652, NZ_CP035385_1_1360351_1361406, NZ_CP035385_1_1562839_1564554, NZ_CP035385_1_2576049_2574970, NZ_CP035385_1_4838280_4839038, NZ_CP035385_1_169522_170628, NZ_CP035385_1_167299_168399

Subsystem: poly(ribitol phosphate) wall teichoic acid biosynthesis I (B. subtilis)